Glycolysis / Gluconeogenesis in an organism or community that the file does not name
Subsystem of E_coli_E2348_69 (behzadk/ParaGEM), a genome-scale metabolic model of an organism or community that the file does not name. It holds 24 reactions and 41 genes.
The model file names no subsystems; reactions are grouped by the subsystem or pathway that their identifiers have in BiGG, VMH, KEGG or MetaCyc, so a group may be only a fragment of its pathway.

1. Alcohol dehydrogenase (ethanol, NADP), EC 1.1.1.1, 1.1.1.184, 1.1.1.2
   Ethanol + NADP+ <=> Acetaldehyde + H+ + NADPH  (cytosol)
   Genes: CAS12136_1

2. Enolase, EC 4.2.1.11
   D-Glycerate 2-phosphate <=> H2O + Phosphoenolpyruvate  (cytosol)
   Genes: CAS10594_1

3. Pyruvate kinase, EC 2.7.1.40
   ADP + H+ + Phosphoenolpyruvate => ATP + Pyruvate  (cytosol)
   Genes: CAS08735_1 or CAS09309_1 or CAS09527_1

4. Pyruvate dehydrogenase, EC 2.3.1.12
   CoA + NAD+ + Pyruvate => Acetyl-CoA + CO2 + NADH  (cytosol)
   Genes: CAS07665_1 and CAS07666_1 and CAS07667_1

5. Phosphoenolpyruvate synthase, EC 2.7.9.2
   ATP + H2O + Pyruvate => AMP + 2 H+ + Phosphoenolpyruvate + Phosphate  (cytosol)
   Genes: CAS09335_1

6. Glucose-1-phosphatase, EC 3.1.3.10
   D-Glucose 1-phosphate + H2O => D-Glucose + Phosphate  (periplasm)
   Genes: CAS08600_1

7. Phosphoglycerate mutase, EC 5.4.2.12
   D-Glycerate 2-phosphate <=> 3-Phospho-D-glycerate  (cytosol)
   Genes: CAS08180_1 or CAS08193_1 or CAS11409_1

8. Phosphoglycerate kinase, EC 2.7.2.3
   3-Phospho-D-glycerate + ATP <=> 3-Phospho-D-glyceroyl phosphate + ADP  (cytosol)
   Genes: CAS10721_1

9. Glyceraldehyde-3-phosphate dehydrogenase, EC 1.2.1.59
   Glyceraldehyde 3-phosphate + NAD+ + Phosphate <=> 3-Phospho-D-glyceroyl phosphate + H+ + NADH  (cytosol)
   Genes: CAS09102_1 or CAS09454_1

10. Fructose 6-phosphate aldolase, EC 4.1.2
   D-Fructose 6-phosphate <=> Dihydroxyacetone + Glyceraldehyde 3-phosphate  (cytosol)
   Genes: CAS08324_1 or CAS11807_1

11. Fructose-bisphosphate aldolase, EC 4.1.2.13
   D-Fructose 1,6-bisphosphate <=> Dihydroxyacetone phosphate + Glyceraldehyde 3-phosphate  (cytosol)
   Genes: CAS09448_1 or CAS09790_1 or CAS10720_1 or CAS11470_1 or CAS11471_1

12. Triose-phosphate isomerase, EC 5.3.1.1
   Dihydroxyacetone phosphate <=> Glyceraldehyde 3-phosphate  (cytosol)
   Genes: CAS11771_1

13. Fructose-bisphosphatase, EC 3.1.3.11
   D-Fructose 1,6-bisphosphate + H2O => D-Fructose 6-phosphate + Phosphate  (cytosol)
   Genes: CAS10730_1 or CAS11777_1 or CAS12106_1

14. Phosphofructokinase, EC 2.7.1.11
   ATP + D-Fructose 6-phosphate => ADP + D-Fructose 1,6-bisphosphate + H+  (cytosol)
   Genes: CAS09400_1 or CAS11768_1

15. Glucose-6-phosphate isomerase, EC 5.3.1.9
   D-Glucose 6-phosphate <=> D-Fructose 6-phosphate  (cytosol)
   Genes: CAS11888_1

16. Glucose-1-phosphatase, EC 3.1.3.10
   D-Glucose 1-phosphate + H2O => D-Glucose + Phosphate  (cytosol)
   Genes: CAS08600_1

17. Hexokinase (D-glucose:ATP), EC 2.7.1.2
   ATP + D-Glucose => ADP + D-Glucose 6-phosphate + H+  (cytosol)
   Genes: CAS08106_1 or CAS09226_1 or CAS10129_1

18. Glucose-6-phosphate phosphatase, EC 3.1.3.9
   D-Glucose 6-phosphate + H2O => D-Glucose + Phosphate  (cytosol)
   Genes: CAS08321_1 or CAS08343_1

19. 1,4-alpha-glucan branching enzyme (glycogen -> bglycogen), EC 2.4.1.18
   Glycogen => Branching glycogen  (cytosol)
   Genes: CAS11226_1

20. Glycogen phosphorylase, EC 2.4.1.1
   Branching glycogen + Phosphate => D-Glucose 1-phosphate  (cytosol)
   Genes: CAS11210_1 or CAS11222_1

21. Glucose-1-phosphate adenylyltransferase, EC 2.7.7.27
   ATP + D-Glucose 1-phosphate + H+ => ADPglucose + Diphosphate  (cytosol)
   Genes: CAS11224_1

22. Glycogen synthase (ADPGlc), EC 2.4.1.21
   ADPglucose => ADP + Glycogen + H+  (cytosol)
   Genes: CAS11223_1

23. Glycogen phosphorylase
   Glycogen + Phosphate => D-Glucose 1-phosphate  (cytosol)
   Genes: CAS11210_1 or CAS11222_1

24. Glycogen debranching enzyme (bglycogen -> glycogen), EC 2.4.1.18
   Branching glycogen => Glycogen  (cytosol)
   Genes: CAS11225_1

Genes: CAS12136_1, CAS10594_1, CAS08324_1, CAS11807_1, CAS09448_1, CAS09790_1, CAS10720_1, CAS11470_1, CAS11471_1, CAS10730_1, CAS11777_1, CAS12106_1, CAS08600_1, CAS08321_1, CAS08343_1, CAS09102_1, CAS09454_1, CAS11226_1, CAS11210_1, CAS11222_1, CAS11223_1, CAS11225_1, CAS11224_1, CAS08106_1, CAS09226_1, CAS10129_1, CAS07665_1, CAS07666_1, CAS07667_1, CAS09400_1, CAS11768_1, CAS11888_1, CAS10721_1, CAS08180_1, CAS08193_1, CAS11409_1, CAS09335_1, CAS08735_1, CAS09309_1, CAS09527_1, CAS11771_1